# Metabolic pathways - Brucella pinnipedialis B2/94 (part 2 of 8)
KEGG pathway bpp01100
Organism: Brucella pinnipedialis B2/94 (Prokaryotes > Bacteria > Alphaproteobacteria > Brucella)
Projected from a reference pathway through KEGG orthologs, so not all of it need apply to this organism.

[Histidine biosynthesis, PRPP => histidine (module M00026, complete in this genome)]
(6) D-erythro-1-(Imidazol-4-yl)glycerol 3-phosphate <=> 3-(Imidazol-4-yl)-2-oxopropyl phosphate. D-erythro-1-(Imidazol-4-yl)glycerol 3-phosphate <=> 3-(Imidazol-4-yl)-2-oxopropyl phosphate + H2O (R03457, EC 4.2.1.19). Catalysed by imidazoleglycerol-phosphate dehydratase: hisB (BPI_I2139).
(7) 3-(Imidazol-4-yl)-2-oxopropyl phosphate <=> L-Histidinol phosphate. L-Histidinol phosphate + 2-Oxoglutarate <=> 3-(Imidazol-4-yl)-2-oxopropyl phosphate + L-Glutamate (R03243, EC 2.6.1.9). Catalysed by histidinol-phosphate aminotransferase: hisC (BPI_I2047), BPI_I671.
(8) L-Histidinol phosphate <=> L-Histidinol. L-Histidinol phosphate + H2O <=> L-Histidinol + Orthophosphate (R03013, EC 3.1.3.15). Catalysed by histidinol-phosphatase: BPI_II47.
(9) L-Histidinol <=> L-Histidinal. L-Histidinol + NAD+ <=> L-Histidinal + NADH + H+ (R03012, EC 1.1.1.23). Catalysed by histidinol dehydrogenase: hisD (BPI_I284).
(10) L-Histidinal <=> L-Histidine. L-Histidinal + H2O + NAD+ <=> L-Histidine + NADH + H+ (R01163, EC 1.1.1.23). Catalysed by histidinol dehydrogenase: hisD.

[Lysine biosynthesis, succinyl-DAP pathway, aspartate => lysine (module M00016, complete in this genome)]
(1) L-Aspartate <=> 4-Phospho-L-aspartate. ATP + L-Aspartate <=> ADP + 4-Phospho-L-aspartate (R00480, EC 2.7.2.4). Catalysed by aspartate kinase: BPI_I1931.
(2) 4-Phospho-L-aspartate <=> L-Aspartate 4-semialdehyde. L-Aspartate 4-semialdehyde + Orthophosphate + NADP+ <=> 4-Phospho-L-aspartate + NADPH + H+ (R02291, EC 1.2.1.11). Catalysed by aspartate-semialdehyde dehydrogenase: asd (BPI_II943).
(3) L-Aspartate 4-semialdehyde <=> (2S,4S)-4-Hydroxy-2,3,4,5-tetrahydrodipicolinate. L-Aspartate 4-semialdehyde + Pyruvate <=> (2S,4S)-4-Hydroxy-2,3,4,5-tetrahydrodipicolinate + H2O (R10147, EC 4.3.3.7). Catalysed by 4-hydroxy-tetrahydrodipicolinate synthase: dapA (BPI_I681), BPI_II388.
(4) (2S,4S)-4-Hydroxy-2,3,4,5-tetrahydrodipicolinate <=> 2,3,4,5-Tetrahydrodipicolinate. 2,3,4,5-Tetrahydrodipicolinate + NAD+ + H2O <=> (2S,4S)-4-Hydroxy-2,3,4,5-tetrahydrodipicolinate + NADH + H+ (R04198, EC 1.17.1.8). Catalysed by 4-hydroxy-tetrahydrodipicolinate reductase: dapB (BPI_II1107). Alternatively: 2,3,4,5-Tetrahydrodipicolinate + NADP+ + H2O <=> (2S,4S)-4-Hydroxy-2,3,4,5-tetrahydrodipicolinate + NADPH + H+ (R04199, EC 1.17.1.8). Catalysed by 4-hydroxy-tetrahydrodipicolinate reductase: dapB.
(5) 2,3,4,5-Tetrahydrodipicolinate <=> N-Succinyl-2-L-amino-6-oxoheptanedioate. Succinyl-CoA + 2,3,4,5-Tetrahydrodipicolinate + H2O <=> CoA + N-Succinyl-2-L-amino-6-oxoheptanedioate (R04365, EC 2.3.1.117). Catalysed by 2,3,4,5-tetrahydropyridine-2,6-dicarboxylate N-succinyltransferase: dapD (BPI_II1084).
(6) N-Succinyl-2-L-amino-6-oxoheptanedioate <=> N-Succinyl-LL-2,6-diaminoheptanedioate. N-Succinyl-LL-2,6-diaminoheptanedioate + 2-Oxoglutarate <=> N-Succinyl-2-L-amino-6-oxoheptanedioate + L-Glutamate (R04475, EC 2.6.1.17). Catalysed by acetylornithine/N-succinyldiaminopimelate aminotransferase: argD (BPI_I336).
(7) N-Succinyl-LL-2,6-diaminoheptanedioate <=> LL-2,6-Diaminoheptanedioate. N-Succinyl-LL-2,6-diaminoheptanedioate + H2O <=> Succinate + LL-2,6-Diaminoheptanedioate (R02734, EC 3.5.1.18). Catalysed by succinyl-diaminopimelate desuccinylase: dapE (BPI_II1087).
(8) LL-2,6-Diaminoheptanedioate <=> meso-2,6-Diaminoheptanedioate (R02735, EC 5.1.1.7). Catalysed by diaminopimelate epimerase: dapF (BPI_I1991).
(9) meso-2,6-Diaminoheptanedioate <=> L-Lysine. meso-2,6-Diaminoheptanedioate <=> L-Lysine + CO2 (R00451, EC 4.1.1.20). Catalysed by diaminopimelate decarboxylase: lysA (BPI_I2043).

[Leucine degradation, leucine => acetoacetate + acetyl-CoA (module M00036, complete in this genome)]
(1) L-Leucine <=> 4-Methyl-2-oxopentanoate. L-Leucine + 2-Oxoglutarate <=> 4-Methyl-2-oxopentanoate + L-Glutamate (R01090, EC 2.6.1.42). Catalysed by branched-chain amino acid aminotransferase: BPI_II724.
(2) 4-Methyl-2-oxopentanoate + Enzyme N6-(lipoyl)lysine => [Dihydrolipoyllysine-residue (2-methylpropanoyl)transferase] S-(3-methylbutanoyl)dihydrolipoyllysine. 4-Methyl-2-oxopentanoate + Thiamin diphosphate <=> 3-Methyl-1-hydroxybutyl-ThPP + CO2 (R07601, EC 1.2.4.4). Catalysed by 2-oxoisovalerate dehydrogenase E1 component subunit alpha: BPI_II505; 2-oxoisovalerate dehydrogenase E1 component subunit beta: BPI_II506. Then: 3-Methyl-1-hydroxybutyl-ThPP + Enzyme N6-(lipoyl)lysine <=> [Dihydrolipoyllysine-residue (2-methylpropanoyl)transferase] S-(3-methylbutanoyl)dihydrolipoyllysine + Thiamin diphosphate (R07602, EC 1.2.4.4). Catalysed by 2-oxoisovalerate dehydrogenase E1 component subunit alpha: BPI_II505; 2-oxoisovalerate dehydrogenase E1 component subunit beta: BPI_II506.
(3) [Dihydrolipoyllysine-residue (2-methylpropanoyl)transferase] S-(3-methylbutanoyl)dihydrolipoyllysine <=> 3-Methylbutanoyl-CoA + Enzyme N6-(dihydrolipoyl)lysine. 3-Methylbutanoyl-CoA + Enzyme N6-(dihydrolipoyl)lysine <=> CoA + [Dihydrolipoyllysine-residue (2-methylpropanoyl)transferase] S-(3-methylbutanoyl)dihydrolipoyllysine (R04097, EC 2.3.1.168). Catalysed by 2-oxoisovalerate dehydrogenase E2 component (dihydrolipoyl transacylase): BPI_II507.
(4) Enzyme N6-(dihydrolipoyl)lysine <=> Enzyme N6-(lipoyl)lysine. Reaction R07618 (lpdA-1, lpdA-2, lpdA-3), as in step 6 of module M00009.
(5) From the product of step 3: 3-Methylbutanoyl-CoA <=> 3-Methylcrotonyl-CoA. 3-Methylbutanoyl-CoA + FAD <=> 3-Methylcrotonyl-CoA + FADH2 (R04095, EC 1.3.8.4, 1.3.8.7). Catalysed by acyl-CoA dehydrogenase: BPI_II561, BPI_II855; isovaleryl-CoA dehydrogenase: ivd (BPI_I20).
(6) 3-Methylcrotonyl-CoA <=> 3-Methylglutaconyl-CoA. ATP + 3-Methylcrotonyl-CoA + HCO3- <=> ADP + Orthophosphate + 3-Methylglutaconyl-CoA (R04138, EC 6.4.1.4). Catalysed by 3-methylcrotonyl-CoA carboxylase alpha subunit: BPI_I18; 3-methylcrotonyl-CoA carboxylase beta subunit: BPI_I19.
(7) 3-Methylglutaconyl-CoA <=> (S)-3-Hydroxy-3-methylglutaryl-CoA. (S)-3-Hydroxy-3-methylglutaryl-CoA <=> 3-Methylglutaconyl-CoA + H2O (R02085, EC 4.2.1.18). Catalysed by methylglutaconyl-CoA hydratase: BPI_I16.
(8) (S)-3-Hydroxy-3-methylglutaryl-CoA <=> Acetoacetate. (S)-3-Hydroxy-3-methylglutaryl-CoA <=> Acetyl-CoA + Acetoacetate (R01360, EC 4.1.3.4). Catalysed by hydroxymethylglutaryl-CoA lyase: mvaB (BPI_I17).

[Deoxyribonucleotide biosynthesis, ADP/GDP/CDP/UDP => dATP/dGTP/dCTP/dUTP (module M00053, complete in this genome)]
(1) ADP <=> dADP. dADP + Thioredoxin disulfide + H2O <=> Thioredoxin + ADP (R02017, EC 1.17.4.1). Catalysed by ribonucleoside-diphosphate reductase alpha chain: BPI_I1084, nrdE (BPI_II313); ribonucleoside-diphosphate reductase beta chain: nrdF (BPI_II314).
(2) dADP <=> dATP. ATP + dADP <=> ADP + dATP (R01137, EC 2.7.4.6). Catalysed by nucleoside-diphosphate kinase: ndk (BPI_I725).
(3) New starting compound: GDP <=> dGDP. dGDP + Thioredoxin disulfide + H2O <=> GDP + Thioredoxin (R02019, EC 1.17.4.1). Catalysed by ribonucleoside-diphosphate reductase alpha chain: BPI_I1084, nrdE; ribonucleoside-diphosphate reductase beta chain: nrdF.
(4) dGDP <=> dGTP. ATP + dGDP <=> ADP + dGTP (R01857, EC 2.7.4.6). Catalysed by nucleoside-diphosphate kinase: ndk.
(5) New starting compound: CDP <=> dCDP. dCDP + Thioredoxin disulfide + H2O <=> Thioredoxin + CDP (R02024, EC 1.17.4.1). Catalysed by ribonucleoside-diphosphate reductase alpha chain: BPI_I1084, nrdE; ribonucleoside-diphosphate reductase beta chain: nrdF.
(6) dCDP <=> dCTP. ATP + dCDP <=> ADP + dCTP (R02326, EC 2.7.4.6). Catalysed by nucleoside-diphosphate kinase: ndk.
(7) New starting compound: UDP <=> dUDP. dUDP + Thioredoxin disulfide + H2O <=> Thioredoxin + UDP (R02018, EC 1.17.4.1). Catalysed by ribonucleoside-diphosphate reductase alpha chain: BPI_I1084, nrdE; ribonucleoside-diphosphate reductase beta chain: nrdF.
(8) dUDP <=> dUTP. ATP + dUDP <=> ADP + dUTP (R02331, EC 2.7.4.6). Catalysed by nucleoside-diphosphate kinase: ndk.

[Gluconeogenesis, oxaloacetate => fructose-6P (module M00003, complete in this genome)]
(1) Oxaloacetate <=> Phosphoenolpyruvate. ATP + Oxaloacetate <=> ADP + Phosphoenolpyruvate + CO2 (R00341, EC 4.1.1.49). Catalysed by phosphoenolpyruvate carboxykinase (ATP): pckA (BPI_I2147).
(2) Phosphoenolpyruvate <=> 2-Phospho-D-glycerate. 2-Phospho-D-glycerate <=> Phosphoenolpyruvate + H2O (R00658, EC 4.2.1.11). Catalysed by enolase 1/2/3: eno (BPI_I1179).
(3) 2-Phospho-D-glycerate <=> 3-Phospho-D-glycerate (R01518, EC 5.4.2.11). Catalysed by 2,3-bisphosphoglycerate-dependent phosphoglycerate mutase: gpm (BPI_II1108).
(4) 3-Phospho-D-glycerate <=> 3-Phospho-D-glyceroyl phosphate. ATP + 3-Phospho-D-glycerate <=> ADP + 3-Phospho-D-glyceroyl phosphate (R01512, EC 2.7.2.3). Catalysed by phosphoglycerate kinase: pgk (BPI_I1789).
(5) 3-Phospho-D-glyceroyl phosphate <=> D-Glyceraldehyde 3-phosphate. D-Glyceraldehyde 3-phosphate + Orthophosphate + NAD+ <=> 3-Phospho-D-glyceroyl phosphate + NADH + H+ (R01061, EC 1.2.1.12). Catalysed by glyceraldehyde 3-phosphate dehydrogenase (phosphorylating): gap (BPI_I1788).
(6) D-Glyceraldehyde 3-phosphate <=> Glycerone phosphate (R01015, EC 5.3.1.1). Catalysed by triosephosphate isomerase (TIM): tpiA-1 (BPI_I1185).
(7) Glycerone phosphate + D-Glyceraldehyde 3-phosphate <=> D-Fructose 1,6-bisphosphate. D-Fructose 1,6-bisphosphate <=> Glycerone phosphate + D-Glyceraldehyde 3-phosphate (R01068, EC 4.1.2.13). Catalysed by fructose-bisphosphate aldolase, class II: fbaA (BPI_II927).
(8) D-Fructose 1,6-bisphosphate <=> D-Fructose 6-phosphate. D-Fructose 1,6-bisphosphate + H2O <=> D-Fructose 6-phosphate + Orthophosphate (R00762, EC 3.1.3.11). Catalysed by fructose-1,6-bisphosphatase I: fbp (BPI_II928); fructose-1,6-bisphosphatase II / sedoheptulose-1,7-bisphosphatase: glpX (BPI_I1325).

[PreQ1 biosynthesis, GTP => 7-Aminomethyl-7-deazaguanine (module M00988, complete in this genome)]
(1) GTP <=> Formamidopyrimidine nucleoside triphosphate. Reaction R00428 (folE), as in step 1 of module M00126.
(2) Formamidopyrimidine nucleoside triphosphate <=> 2,5-Diaminopyrimidine nucleoside triphosphate. Reaction R05046 (folE), as in step 2 of module M00126.
(3) 2,5-Diaminopyrimidine nucleoside triphosphate <=> 2,5-Diamino-6-(5'-triphosphoryl-3',4'-trihydroxy-2'-oxopentyl)-amino-4-oxopyrimidine. Reaction R05048 (folE), as in step 3 of module M00126.
(4) 2,5-Diamino-6-(5'-triphosphoryl-3',4'-trihydroxy-2'-oxopentyl)-amino-4-oxopyrimidine <=> 7,8-Dihydroneopterin 3'-triphosphate. Reaction R04639 (folE), as in step 4 of module M00126.
(5) 7,8-Dihydroneopterin 3'-triphosphate <=> 6-Carboxy-5,6,7,8-tetrahydropterin. 7,8-Dihydroneopterin 3'-triphosphate + H2O <=> 6-Carboxy-5,6,7,8-tetrahydropterin + Acetaldehyde + Triphosphate (R09959, EC 4.1.2.50). Catalysed by 6-pyruvoyltetrahydropterin/6-carboxytetrahydropterin synthase: queD (BPI_I2033).
(6) 6-Carboxy-5,6,7,8-tetrahydropterin <=> 7-Carboxy-7-carbaguanine. 6-Carboxy-5,6,7,8-tetrahydropterin <=> 7-Carboxy-7-carbaguanine + Ammonia (R10002, EC 4.3.99.3). Catalysed by 7-carboxy-7-deazaguanine synthase: queE (BPI_I2034).
(7) 7-Carboxy-7-carbaguanine <=> 7-Cyano-7-carbaguanine. 2 ATP + Ammonia + 7-Carboxy-7-carbaguanine <=> 2 AMP + 2 Diphosphate + 7-Cyano-7-carbaguanine (R09978, EC 6.3.4.20). Catalysed by 7-cyano-7-deazaguanine synthase: queC (BPI_I2032).
(8) 7-Cyano-7-carbaguanine <=> 7-Aminomethyl-7-carbaguanine. 7-Aminomethyl-7-carbaguanine + 2 NADP+ <=> 7-Cyano-7-carbaguanine + 2 NADPH + 2 H+ (R07605, EC 1.7.1.13). Catalysed by 7-cyano-7-deazaguanine reductase: queF (BPI_I1231).

[Shikimate pathway, phosphoenolpyruvate + erythrose-4P => chorismate (module M00022, complete in this genome)]
(1) Phosphoenolpyruvate + D-Erythrose 4-phosphate <=> 2-Dehydro-3-deoxy-D-arabino-heptonate 7-phosphate. Phosphoenolpyruvate + D-Erythrose 4-phosphate + H2O <=> 2-Dehydro-3-deoxy-D-arabino-heptonate 7-phosphate + Orthophosphate (R01826, EC 2.5.1.54). Catalysed by 3-deoxy-7-phosphoheptulonate synthase: dhs (BPI_I1053).
(2) 2-Dehydro-3-deoxy-D-arabino-heptonate 7-phosphate <=> 3-Dehydroquinate. 2-Dehydro-3-deoxy-D-arabino-heptonate 7-phosphate <=> 3-Dehydroquinate + Orthophosphate (R03083, EC 4.2.3.4). Catalysed by 3-dehydroquinate synthase: aroB (BPI_I2086).
(3) 3-Dehydroquinate <=> 3-Dehydroshikimate. 3-Dehydroquinate <=> 3-Dehydroshikimate + H2O (R03084, EC 4.2.1.10). Catalysed by 3-dehydroquinate dehydratase II: aroQ (BPI_I948).
(4) 3-Dehydroshikimate <=> Shikimate. Shikimate + NADP+ <=> 3-Dehydroshikimate + NADPH + H+ (R02413, EC 1.1.1.25). Catalysed by shikimate dehydrogenase: aroE (BPI_I2127).
(5) Shikimate <=> Shikimate 3-phosphate. ATP + Shikimate <=> ADP + Shikimate 3-phosphate (R02412, EC 2.7.1.71). Catalysed by shikimate kinase: aroK (BPI_I2087).
(6) Shikimate 3-phosphate <=> 5-O-(1-Carboxyvinyl)-3-phosphoshikimate. Phosphoenolpyruvate + Shikimate 3-phosphate <=> Orthophosphate + 5-O-(1-Carboxyvinyl)-3-phosphoshikimate (R03460, EC 2.5.1.19). Catalysed by 3-phosphoshikimate 1-carboxyvinyltransferase: aroA (BPI_I26).
(7) 5-O-(1-Carboxyvinyl)-3-phosphoshikimate <=> Chorismate. 5-O-(1-Carboxyvinyl)-3-phosphoshikimate <=> Chorismate + Orthophosphate (R01714, EC 4.2.3.5). Catalysed by chorismate synthase: aroC (BPI_I458).

[UDP-MurNAc biosynthesis, Fru-6P => UDP-MurNAc (module M00995, complete in this genome)]
(1) D-Fructose 6-phosphate <=> D-Glucosamine 6-phosphate. L-Glutamine + D-Fructose 6-phosphate <=> L-Glutamate + D-Glucosamine 6-phosphate (R00768, EC 2.6.1.16). Catalysed by glutamine---fructose-6-phosphate transaminase (isomerizing): glmS (BPI_II634), nagB (BPI_II968).
(2) D-Glucosamine 6-phosphate <=> alpha-D-Glucosamine 1-phosphate. alpha-D-Glucosamine 1-phosphate <=> D-Glucosamine 6-phosphate (R02060, EC 5.4.2.10). Catalysed by phosphoglucosamine mutase: glmM (BPI_I1751).
(3) alpha-D-Glucosamine 1-phosphate <=> N-Acetyl-alpha-D-glucosamine 1-phosphate. Acetyl-CoA + alpha-D-Glucosamine 1-phosphate <=> CoA + N-Acetyl-alpha-D-glucosamine 1-phosphate (R05332, EC 2.3.1.157). Catalysed by bifunctional UDP-N-acetylglucosamine pyrophosphorylase / glucosamine-1-phosphate N-acetyltransferase: glmU (BPI_II635).
(4) N-Acetyl-alpha-D-glucosamine 1-phosphate <=> UDP-N-acetyl-alpha-D-glucosamine. UTP + N-Acetyl-alpha-D-glucosamine 1-phosphate <=> Diphosphate + UDP-N-acetyl-alpha-D-glucosamine (R00416, EC 2.7.7.23). Catalysed by bifunctional UDP-N-acetylglucosamine pyrophosphorylase / glucosamine-1-phosphate N-acetyltransferase: glmU.
(5) UDP-N-acetyl-alpha-D-glucosamine <=> UDP-N-acetyl-3-(1-carboxyvinyl)-D-glucosamine. Phosphoenolpyruvate + UDP-N-acetyl-alpha-D-glucosamine <=> UDP-N-acetyl-3-(1-carboxyvinyl)-D-glucosamine + Orthophosphate (R00660, EC 2.5.1.7). Catalysed by UDP-N-acetylglucosamine 1-carboxyvinyltransferase: murA (BPI_I286).
(6) UDP-N-acetyl-3-(1-carboxyvinyl)-D-glucosamine <=> UDP-N-acetylmuramate. UDP-N-acetylmuramate + NAD+ <=> UDP-N-acetyl-3-(1-carboxyvinyl)-D-glucosamine + NADH + H+ (R03191, EC 1.3.1.98). Catalysed by UDP-N-acetylmuramate dehydrogenase: murB (BPI_I1481). Alternatively: UDP-N-acetylmuramate + NADP+ <=> UDP-N-acetyl-3-(1-carboxyvinyl)-D-glucosamine + NADPH + H+ (R03192, EC 1.3.1.98). Catalysed by UDP-N-acetylmuramate dehydrogenase: murB.

[Tryptophan biosynthesis, chorismate => tryptophan (module M00023, complete in this genome)]
(1) Chorismate <=> Anthranilate. Chorismate + Ammonia <=> Anthranilate + Pyruvate + H2O (R00985, EC 4.1.3.27). Catalysed by anthranilate synthase: trpE (BPI_I1623). Alternatively: Chorismate + L-Glutamine <=> Anthranilate + Pyruvate + L-Glutamate (R00986, EC 4.1.3.27). Catalysed by anthranilate synthase: trpE.
(2) Anthranilate <=> N-(5-Phospho-D-ribosyl)anthranilate. N-(5-Phospho-D-ribosyl)anthranilate + Diphosphate <=> Anthranilate + 5-Phospho-alpha-D-ribose 1-diphosphate (R01073, EC 2.4.2.18). Catalysed by anthranilate phosphoribosyltransferase: trpD (BPI_I1187).
(3) N-(5-Phospho-D-ribosyl)anthranilate <=> 1-(2-Carboxyphenylamino)-1-deoxy-D-ribulose 5-phosphate (R03509, EC 5.3.1.24). Catalysed by phosphoribosylanthranilate isomerase: trpF (BPI_I2169).
(4) 1-(2-Carboxyphenylamino)-1-deoxy-D-ribulose 5-phosphate <=> Indoleglycerol phosphate. 1-(2-Carboxyphenylamino)-1-deoxy-D-ribulose 5-phosphate <=> Indoleglycerol phosphate + CO2 + H2O (R03508, EC 4.1.1.48). Catalysed by indole-3-glycerol phosphate synthase: trpC (BPI_I1188).
(5) Indoleglycerol phosphate <=> L-Tryptophan. L-Serine + Indoleglycerol phosphate <=> L-Tryptophan + D-Glyceraldehyde 3-phosphate + H2O (R02722, EC 4.2.1.20). Catalysed by tryptophan synthase alpha chain: trpA (BPI_I2166); tryptophan synthase beta chain: trpB (BPI_I2168).

[Pyrimidine degradation, uracil => beta-alanine, thymine => 3-aminoisobutanoate (module M00046, complete in this genome)]
(1) Uracil <=> 5,6-Dihydrouracil. 5,6-Dihydrouracil + NAD+ <=> Uracil + NADH + H+ (R00977, EC 1.3.1.1). Catalysed by dihydropyrimidine dehydrogenase (NAD+) subunit PreT: BPI_I318; dihydropyrimidine dehydrogenase (NAD+) subunit PreA: BPI_I317.
(2) 5,6-Dihydrouracil <=> 3-Ureidopropionate. 5,6-Dihydrouracil + H2O <=> 3-Ureidopropionate (R02269, EC 3.5.2.2). Catalysed by dihydropyrimidinase: dht (BPI_I313).
(3) 3-Ureidopropionate <=> beta-Alanine. 3-Ureidopropionate + H2O <=> beta-Alanine + CO2 + Ammonia (R00905, EC 3.5.1.6). Catalysed by beta-ureidopropionase / N-carbamoyl-L-amino-acid hydrolase: BPI_I314.
(4) New starting compound: Thymine <=> (R)-5,6-Dihydrothymine. (R)-5,6-Dihydrothymine + NAD+ <=> Thymine + NADH + H+ (R11026, EC 1.3.1.1). Catalysed by dihydropyrimidine dehydrogenase (NAD+) subunit PreT: BPI_I318; dihydropyrimidine dehydrogenase (NAD+) subunit PreA: BPI_I317.
(5) (R)-5,6-Dihydrothymine <=> (R)-3-Ureidoisobutyrate. (R)-5,6-Dihydrothymine + H2O <=> (R)-3-Ureidoisobutyrate (R03055, EC 3.5.2.2). Catalysed by dihydropyrimidinase: dht.
(6) (R)-3-Ureidoisobutyrate <=> (R)-3-Amino-2-methylpropanoate. (R)-3-Ureidoisobutyrate + H2O <=> (R)-3-Amino-2-methylpropanoate + CO2 + Ammonia (R04666, EC 3.5.1.6). Catalysed by beta-ureidopropionase / N-carbamoyl-L-amino-acid hydrolase: BPI_I314.

[Threonine biosynthesis, aspartate => homoserine => threonine (module M00018, complete in this genome)]
(1) L-Aspartate <=> 4-Phospho-L-aspartate. Reaction R00480 (BPI_I1931), as in step 1 of module M00016.
(2) 4-Phospho-L-aspartate <=> L-Aspartate 4-semialdehyde. Reaction R02291 (asd), as in step 2 of module M00016.
(3) L-Aspartate 4-semialdehyde <=> L-Homoserine. L-Homoserine + NAD+ <=> L-Aspartate 4-semialdehyde + NADH + H+ (R01773, EC 1.1.1.3). Catalysed by homoserine dehydrogenase: hom (BPI_I1326). Alternatively: L-Homoserine + NADP+ <=> L-Aspartate 4-semialdehyde + NADPH + H+ (R01775, EC 1.1.1.3). Catalysed by homoserine dehydrogenase: hom.
(4) L-Homoserine <=> O-Phospho-L-homoserine. ATP + L-Homoserine <=> ADP + O-Phospho-L-homoserine (R01771, EC 2.7.1.39). Catalysed by homoserine kinase type II: thrB (BPI_I505).
(5) O-Phospho-L-homoserine <=> L-Threonine. O-Phospho-L-homoserine + H2O <=> L-Threonine + Orthophosphate (R01466, EC 4.2.3.1). Catalysed by threonine synthase: thrC (BPI_I513).

[Pyrimidine deoxyribonucleotide biosynthesis, UDP => dTTP (module M00938, complete in this genome)]
(1) UDP <=> dUDP. Reaction R02018 (BPI_I1084, nrdE, nrdF), as in step 7 of module M00053.
(2) dUDP <=> dUTP. Reaction R02331 (ndk), as in step 8 of module M00053.
(3) dUTP <=> dUMP. dUTP + H2O <=> dUMP + Diphosphate (R02100, EC 3.6.1.23). Catalysed by dUTP diphosphatase: dut (BPI_I1737).
(4) dUMP <=> dTMP. dUMP + 5,10-Methylenetetrahydrofolate <=> Dihydrofolate + dTMP (R02101, EC 2.1.1.45). Catalysed by thymidylate synthase: thyA (BPI_I1450).
(5) dTMP <=> dTDP. ATP + dTMP <=> ADP + dTDP (R02094, EC 2.7.4.9). Catalysed by dTMP kinase: tmk (BPI_I1031).
(6) dTDP <=> dTTP. ATP + dTDP <=> ADP + dTTP (R02093, EC 2.7.4.6). Catalysed by nucleoside-diphosphate kinase: ndk.

[Ornithine biosynthesis, glutamate => ornithine (module M00028, complete in this genome)]
(1) L-Glutamate <=> N-Acetyl-L-glutamate. Acetyl-CoA + L-Glutamate <=> CoA + N-Acetyl-L-glutamate (R00259, EC 2.3.1.1). Catalysed by glutamate N-acetyltransferase / amino-acid N-acetyltransferase: argJ (BPI_I2000).
(2) N-Acetyl-L-glutamate <=> N-Acetyl-L-glutamate 5-phosphate. ATP + N-Acetyl-L-glutamate <=> ADP + N-Acetyl-L-glutamate 5-phosphate (R02649, EC 2.7.2.8). Catalysed by acetylglutamate kinase: argB (BPI_II1081).
(3) N-Acetyl-L-glutamate 5-phosphate <=> N-Acetyl-L-glutamate 5-semialdehyde. N-Acetyl-L-glutamate 5-semialdehyde + Orthophosphate + NADP+ <=> N-Acetyl-L-glutamate 5-phosphate + NADPH + H+ (R03443, EC 1.2.1.38). Catalysed by N-acetyl-gamma-glutamyl-phosphate reductase: argC (BPI_I827).
(4) N-Acetyl-L-glutamate 5-semialdehyde <=> N-Acetylornithine. N-Acetylornithine + 2-Oxoglutarate <=> N-Acetyl-L-glutamate 5-semialdehyde + L-Glutamate (R02283, EC 2.6.1.11). Catalysed by acetylornithine/N-succinyldiaminopimelate aminotransferase: argD.
(5) N-Acetylornithine <=> L-Ornithine. N-Acetylornithine + L-Glutamate <=> L-Ornithine + N-Acetyl-L-glutamate (R02282, EC 2.3.1.35). Catalysed by glutamate N-acetyltransferase / amino-acid N-acetyltransferase: argJ.

[Guanine ribonucleotide biosynthesis, IMP => GDP,GTP (module M00050, complete in this genome)]
(1) IMP <=> Xanthosine 5'-phosphate. IMP + NAD+ + H2O <=> Xanthosine 5'-phosphate + NADH + H+ (R01130, EC 1.1.1.205). Catalysed by IMP dehydrogenase: guaB (BPI_II350).
(2) Xanthosine 5'-phosphate <=> GMP. ATP + Xanthosine 5'-phosphate + Ammonia <=> AMP + Diphosphate + GMP (R01230, EC 6.3.5.2). Catalysed by GMP synthase (glutamine-hydrolysing): guaA (BPI_II359). Alternatively: ATP + Xanthosine 5'-phosphate + L-Glutamine + H2O <=> AMP + Diphosphate + GMP + L-Glutamate (R01231, EC 6.3.5.2). Catalysed by GMP synthase (glutamine-hydrolysing): guaA.
(3) GMP <=> GDP. ATP + GMP <=> ADP + GDP (R00332, EC 2.7.4.8). Catalysed by guanylate kinase: gmk (BPI_I493).
(4) GDP <=> GTP. ATP + GDP <=> ADP + GTP (R00330, EC 2.7.4.6). Catalysed by nucleoside-diphosphate kinase: ndk.

[Pyrimidine ribonucleotide biosynthesis, UMP => UDP/UTP,CDP/CTP (module M00052, complete in this genome)]
(1) UMP <=> UDP. ATP + UMP <=> ADP + UDP (R00158, EC 2.7.4.22). Catalysed by uridylate kinase: pyrH (BPI_I1206).
(2) UDP <=> UTP. ATP + UDP <=> ADP + UTP (R00156, EC 2.7.4.6). Catalysed by nucleoside-diphosphate kinase: ndk.
(3) UTP <=> CTP. ATP + UTP + Ammonia <=> ADP + Orthophosphate + CTP (R00571, EC 6.3.4.2). Catalysed by CTP synthase: pyrG (BPI_I1181). Alternatively: ATP + UTP + L-Glutamine + H2O <=> ADP + Orthophosphate + CTP + L-Glutamate (R00573, EC 6.3.4.2). Catalysed by CTP synthase: pyrG.
(4) CTP <=> CDP. ATP + CDP <=> ADP + CTP (R00570, EC 2.7.4.6). Catalysed by nucleoside-diphosphate kinase: ndk.

[Glucuronate degradation, glucuronate => pyruvate + glyceraldehyde-3P (module M00061, complete in this genome)]
(1) D-Glucuronate <=> D-Fructuronate (R01482, EC 5.3.1.12). Catalysed by glucuronate isomerase: BPI_II868.
(2) D-Fructuronate <=> D-Mannonate. D-Mannonate + NAD+ <=> D-Fructuronate + NADH + H+ (R02454, EC 1.1.1.57). Catalysed by fructuronate reductase: BPI_II867.
(3) D-Mannonate <=> 2-Dehydro-3-deoxy-D-gluconate. D-Mannonate <=> 2-Dehydro-3-deoxy-D-gluconate + H2O (R05606, EC 4.2.1.8). Catalysed by mannonate dehydratase: uxuA (BPI_II870).
(4) 2-Dehydro-3-deoxy-D-gluconate <=> 2-Dehydro-3-deoxy-6-phospho-D-gluconate. ATP + 2-Dehydro-3-deoxy-D-gluconate <=> ADP + 2-Dehydro-3-deoxy-6-phospho-D-gluconate (R01541, EC 2.7.1.45). Catalysed by 2-dehydro-3-deoxygluconokinase: BPI_I894.
(5) 2-Dehydro-3-deoxy-6-phospho-D-gluconate <=> Pyruvate + D-Glyceraldehyde 3-phosphate. 2-Dehydro-3-deoxy-6-phospho-D-gluconate <=> D-Glyceraldehyde 3-phosphate + Pyruvate (R05605, EC 4.1.2.14). Catalysed by 2-dehydro-3-deoxyphosphogluconate aldolase / (4S)-4-hydroxy-2-oxoglutarate aldolase: BPI_II86.

[Coenzyme A biosynthesis, pantothenate => CoA (module M00120, complete in this genome)]
(1) Pantothenate <=> D-4'-Phosphopantothenate. ATP + Pantothenate <=> ADP + D-4'-Phosphopantothenate (R03018, EC 2.7.1.33). Catalysed by type I pantothenate kinase: coaA (BPI_I2145).
(2) D-4'-Phosphopantothenate <=> (R)-4'-Phosphopantothenoyl-L-cysteine. CTP + D-4'-Phosphopantothenate + L-Cysteine <=> CMP + Diphosphate + (R)-4'-Phosphopantothenoyl-L-cysteine (R04231, EC 6.3.2.5). Catalysed by phosphopantothenoylcysteine decarboxylase / phosphopantothenate---cysteine ligase: coaBC (BPI_II1120).
(3) (R)-4'-Phosphopantothenoyl-L-cysteine <=> Pantetheine 4'-phosphate. (R)-4'-Phosphopantothenoyl-L-cysteine <=> Pantetheine 4'-phosphate + CO2 (R03269, EC 4.1.1.36). Catalysed by phosphopantothenoylcysteine decarboxylase / phosphopantothenate---cysteine ligase: coaBC.
(4) Pantetheine 4'-phosphate <=> Dephospho-CoA. ATP + Pantetheine 4'-phosphate <=> Diphosphate + Dephospho-CoA (R03035, EC 2.7.7.3). Catalysed by pantetheine-phosphate adenylyltransferase: coaD (BPI_I1142).
(5) Dephospho-CoA <=> CoA. ATP + Dephospho-CoA <=> ADP + CoA (R00130, EC 2.7.1.24). Catalysed by dephospho-CoA kinase: coaE (BPI_I2128).

[Biotin biosynthesis, pimeloyl-ACP/CoA => biotin (module M00123, complete in this genome)]
(1) Pimeloyl-[acyl-carrier protein] <=> 8-Amino-7-oxononanoate. Pimeloyl-[acyl-carrier protein] + L-Alanine <=> 8-Amino-7-oxononanoate + Acyl-carrier protein + CO2 (R10124, EC 2.3.1.47). Catalysed by 8-amino-7-oxononanoate synthase: bioF (BPI_II474).
(2) New starting compound: Pimeloyl-CoA <=> 8-Amino-7-oxononanoate. Pimeloyl-CoA + L-Alanine <=> 8-Amino-7-oxononanoate + CoA + CO2 (R03210, EC 2.3.1.47). Catalysed by 8-amino-7-oxononanoate synthase: bioF.
(3) 8-Amino-7-oxononanoate <=> 7,8-Diaminononanoate. S-Adenosyl-L-methionine + 8-Amino-7-oxononanoate <=> S-Adenosyl-4-methylthio-2-oxobutanoate + 7,8-Diaminononanoate (R03231, EC 2.6.1.62). Catalysed by adenosylmethionine---8-amino-7-oxononanoate aminotransferase: bioA (BPI_II472).
(4) 7,8-Diaminononanoate <=> Dethiobiotin. ATP + 7,8-Diaminononanoate + CO2 <=> ADP + Orthophosphate + Dethiobiotin (R03182, EC 6.3.3.3). Catalysed by dethiobiotin synthetase: bioD (BPI_II473).
(5) Dethiobiotin <=> Biotin. Dethiobiotin + Sulfur donor + 2 S-Adenosyl-L-methionine + 2 e- + 2 H+ <=> Biotin + 2 L-Methionine + 2 5'-Deoxyadenosine (R01078, EC 2.8.1.6). Catalysed by biotin synthase: bioB (BPI_II475).

[Denitrification, nitrate => nitrogen (module M00529, complete in this genome)]
(1) Nitrate <=> Nitrite. Nitrite + Acceptor + H2O <=> Nitrate + Reduced acceptor (R00798, EC 1.7.99.-). Catalysed by nitrate reductase / nitrite oxidoreductase, alpha subunit: narG (BPI_II296); nitrate reductase / nitrite oxidoreductase, beta subunit: narH (BPI_II295); nitrate reductase gamma subunit: narI (BPI_II293).
(2) Nitrite <=> Nitric oxide. Nitric oxide + H2O + Ferricytochrome c <=> Nitrite + Ferrocytochrome c + H+ (R00783, EC 1.7.2.1). Catalysed by nitrite reductase (NO-forming): nirK (BPI_II255). Alternatively: Nitric oxide + H2O + Oxidized azurin <=> Nitrite + Reduced azurin + H+ (R00785, EC 1.7.2.1). Catalysed by nitrite reductase (NO-forming): nirK.
(3) Nitric oxide <=> Nitrous oxide. 2 Nitric oxide + 2 Ferrocytochrome c + 2 H+ <=> Nitrous oxide + 2 Ferricytochrome c + H2O (R00294, EC 1.7.2.5). Catalysed by nitric oxide reductase subunit C: norC (BPI_II243); nitric oxide reductase subunit B: norB (BPI_II244).
(4) Nitrous oxide <=> Nitrogen. Nitrogen + 2 Ferricytochrome c + H2O <=> Nitrous oxide + 2 Ferrocytochrome c + 2 H+ (R02804, EC 1.7.2.4). Catalysed by nitrous-oxide reductase: nosZ (BPI_II273).

[Molybdenum cofactor biosynthesis, GTP => molybdenum cofactor (module M00880, complete in this genome)]
(1) GTP <=> (8S)-3',8-Cyclo-7,8-dihydroguanosine 5'-triphosphate. GTP + S-Adenosyl-L-methionine + Reduced acceptor <=> (8S)-3',8-Cyclo-7,8-dihydroguanosine 5'-triphosphate + 5'-Deoxyadenosine + L-Methionine + Acceptor (R09394, EC 4.1.99.22). Catalysed by GTP 3',8-cyclase: moaA (BPI_I994).
(2) (8S)-3',8-Cyclo-7,8-dihydroguanosine 5'-triphosphate <=> Precursor Z. (8S)-3',8-Cyclo-7,8-dihydroguanosine 5'-triphosphate + H2O <=> Precursor Z + Diphosphate (R11372, EC 4.6.1.17). Catalysed by cyclic pyranopterin monophosphate synthase: moaC (BPI_I1189).
(3) Precursor Z <=> Molybdopterin. Precursor Z + 2 Thiocarboxy-[sulfur-carrier protein] <=> Molybdopterin + 2 Sulfur-carrier protein (R09395, EC 2.8.1.12). Catalysed by molybdopterin synthase catalytic subunit: moaE (BPI_I729).
(4) Molybdopterin <=> Adenylated molybdopterin. ATP + Molybdopterin <=> Diphosphate + Adenylated molybdopterin (R09726, EC 2.7.7.75). Catalysed by molybdopterin adenylyltransferase: mogA (BPI_II479).
(5) Adenylated molybdopterin <=> Molybdoenzyme molybdenum cofactor. Adenylated molybdopterin + Molybdate <=> Molybdoenzyme molybdenum cofactor + AMP + H2O (R09735, EC 2.10.1.1). Catalysed by molybdopterin molybdotransferase: moeA (BPI_I1190).

[GDP-D-Rha4N biosynthesis, Fru-6P => GDP-D-Rha4N (module M01006, complete in this genome)]
(1) D-Fructose 6-phosphate <=> D-Mannose 6-phosphate. D-Mannose 6-phosphate <=> D-Fructose 6-phosphate (R00772, EC 5.3.1.8). Catalysed by mannose-1-phosphate guanylyltransferase / mannose-6-phosphate isomerase: BPI_II346; mannose-6-phosphate isomerase: manA (BPI_I572).
